One subsystem of Oscillatoria-nigro-viridis (paromita98/RECONSTRUCTION-OF-GENOME-SCALE-METABOLIC-MODEL), a genome-scale metabolic model of an organism or community that the file does not name: 11 reactions.

1. 2-Chloro-2,5-dihydro-5-oxofuran-2-acetate lyase (decyclizing), EC 5.5.1.7
   2-Chloro-5-oxo-2,5-dihydrofuran-2-acetate <=> H+ + 3-Chloro-cis,cis-muconate  (cytosol)

2. rxn06910, EC 5.5.1.7
   3-Chloro-cis,cis-muconate <=> 4-Carboxymethylenebut-2-en-4-olide + Cl-  (cytosol)
   KEGG R05391; MetaNetX MNXR109539

3. rxn03693, EC 5.5.1.7
   Cl- + trans-2-Chlorodienelactone <=> 2,5-Dichloro-cis,cis-muconate  (cytosol)
   KEGG R05392; MetaNetX MNXR109540

4. 2-chloro-2,5-dihydro-5-oxofuran-2-acetate lyase, EC 5.5.1.7
   2,3,5-Trichloro-cis,cis-muconate <=> Cl- + 2,5-Dichloro-carboxymethylenebut-2-en-4-olide  (cytosol)
   KEGG R06834; MetaNetX MNXR110579

5. 2-chloro-2,5-dihydro-5-oxofuran-2-acetate lyase (decyclizing), EC 5.5.1.7
   2-Chloro-cis,cis-muconate <=> Cl- + trans-4-Carboxymethylenebut-2-en-4-olide  (cytosol)
   KEGG R06840; MetaNetX MNXR110584

6. 2,3,5-trichlorodienelactone lyase (decyclizing), EC 5.5.1.7
   Tetrachloro-cis,cis-muconate <=> Cl- + 2,3,5-Trichlorodienelactone  (cytosol)

7. chloromuconate cycloisomerase, EC 5.5.1.7
   3,5-Dichloro-2-methylmuconolactone <=> H+ + Cl- + 3-Chloro-2-methyldienelactone  (cytosol)

8. chloromuconate cycloisomerase, EC 5.5.1.7
   3,5-Dichloro-2-methylmuconate <=> Cl- + 2-Chloro-5-methyl-cis-dienelactone  (cytosol)

9. 4-Methylmuconolactone lyase (decyclizing), EC 5.5.1.7
   4-Methylmuconolactone <=> H+ + 3-Methyl-cis,cis-muconate  (cytosol)
   KEGG R05300; MetaNetX MNXR109464

10. 5-fluoromuconolactone lyase (decyclizing), EC 5.5.1.7
   H+ + 2-Fluoro-cis,cis-muconate => 5-Fluoromuconolactone  (cytosol)
   KEGG R08119; MetaNetX MNXR111698

11. chloromuconate chloromuconate, EC 5.5.1.7
   H+ + 3,5-Dichloro-2-methylmuconate <=> 3,5-Dichloro-2-methylmuconolactone  (cytosol)

Subsystem: 3,4-dichlorotoluene degradation